Transport, periplasmatic in Escherichia coli P0305260 2 (part 4 of 5)
Subsystem of AGORA2 Escherichia coli P0305260 2, a genome-scale metabolic model of Escherichia coli P0305260 2, version 2.01. It holds 1146 reactions.

687. Ketoprofen Glucuronide diffusion extracellular to periplasm
   Ketoprofen Glucuronide [extracellular space] ⇌ Ketoprofen Glucuronide [periplasm]

688. Glucuronate transport in via proton symport Ketoprofen Glucuronide, periplasmatic
   H+ [periplasm] + Ketoprofen Glucuronide [periplasm] → H+ [cytosol] + Ketoprofen Glucuronide [cytosol]

689. beta-glucuronidase reaction product export Ketoprofen (2-(3-Benzoylphenyl)Propionic Acid), periplasmatic
   Ketoprofen (2-(3-Benzoylphenyl)Propionic Acid) [cytosol] → Ketoprofen (2-(3-Benzoylphenyl)Propionic Acid) [periplasm]

690. Ketoprofen (2-(3-Benzoylphenyl)Propionic Acid) diffusion extracellular to periplasm
   Ketoprofen (2-(3-Benzoylphenyl)Propionic Acid) [extracellular space] ⇌ Ketoprofen (2-(3-Benzoylphenyl)Propionic Acid) [periplasm]

691. potassium diffusion extracellular to periplasm
   potassium [extracellular space] ⇌ potassium [periplasm]

692. potassium transport via uniport reversible (facilitated diffusion), periplasmatic
   potassium [periplasm] ⇌ potassium [cytosol]

693. potassium proton antiporter irreversible, periplasmatic
   H+ [periplasm] + potassium [cytosol] → H+ [cytosol] + potassium [periplasm]

694. Lactulose diffusion extracellular to periplasm
   Lactulose [extracellular space] ⇌ Lactulose [periplasm]

695. Lactulose transport via proton symport, periplasmatic
   H+ [periplasm] + Lactulose [periplasm] ⇌ H+ [cytosol] + Lactulose [cytosol]

696. D-lactate diffusion extracellular to periplasm
   D-lactate [extracellular space] ⇌ D-lactate [periplasm]

697. D-Lactate Transport via Proton Symport, periplasmatic
   H+ [periplasm] + D-lactate [periplasm] ⇌ H+ [cytosol] + D-lactate [cytosol]

698. L-lactate diffusion extracellular to periplasm
   L-lactate [extracellular space] ⇌ L-lactate [periplasm]

699. L-Lactate Reversible Transport via Proton Symport, periplasmatic
   H+ [periplasm] + L-lactate [periplasm] ⇌ H+ [cytosol] + L-lactate [cytosol]

700. Lactose diffusion extracellular to periplasm
   Lactose [extracellular space] ⇌ Lactose [periplasm]

701. lactose transport via ABC system (import), periplasmatic
   ATP [cytosol] + H2O [cytosol] + Lactose [periplasm] → ADP [cytosol] + H+ [cytosol] + Lactose [cytosol] + phosphate [cytosol]

702. Lactose transport via proton symport, periplasmatic
   H+ [periplasm] + Lactose [periplasm] ⇌ H+ [cytosol] + Lactose [cytosol]

703. L-cysteate(1-) diffusion extracellular to periplasm
   L-cysteate(1-) [extracellular space] ⇌ L-cysteate(1-) [periplasm]

704. L-cysteate transport via ABC system, periplasmatic
   L-cysteate(1-) [periplasm] + ATP [cytosol] + H2O [cytosol] → L-cysteate(1-) [cytosol] + ADP [cytosol] + H+ [cytosol] + phosphate [cytosol]

705. L-leucine diffusion extracellular to periplasm
   L-leucine [extracellular space] ⇌ L-leucine [periplasm]

706. L-leucine transport via ABC system, periplasmatic
   ATP [cytosol] + H2O [cytosol] + L-leucine [periplasm] → ADP [cytosol] + H+ [cytosol] + L-leucine [cytosol] + phosphate [cytosol]

707. L-leucine reversible transport via proton symport, periplasmatic
   H+ [periplasm] + L-leucine [periplasm] ⇌ H+ [cytosol] + L-leucine [cytosol]

708. beta-glucuronidase reaction product export Losartan-E3174/ losartan-M6, periplasmatic
   Losartan-E3174/ losartan-M6 [cytosol] → Losartan-E3174/ losartan-M6 [periplasm]

709. Losartan-E3174/ losartan-M6 diffusion extracellular to periplasm
   Losartan-E3174/ losartan-M6 [extracellular space] ⇌ Losartan-E3174/ losartan-M6 [periplasm]

710. Losartan-N1-glucuronide diffusion extracellular to periplasm
   Losartan-N1-glucuronide [extracellular space] ⇌ Losartan-N1-glucuronide [periplasm]

711. Glucuronate transport in via proton symport Losartan-N1-glucuronide, periplasmatic
   H+ [periplasm] + Losartan-N1-glucuronide [periplasm] → H+ [cytosol] + Losartan-N1-glucuronide [cytosol]

712. Losartan-M4 (glucuronide derivative) diffusion extracellular to periplasm
   Losartan-M4 (glucuronide derivative) [extracellular space] ⇌ Losartan-M4 (glucuronide derivative) [periplasm]

713. Glucuronate transport in via proton symport Losartan-M4 (glucuronide derivative), periplasmatic
   H+ [periplasm] + Losartan-M4 (glucuronide derivative) [periplasm] → H+ [cytosol] + Losartan-M4 (glucuronide derivative) [cytosol]

714. Losartan-N2-glucuronide / Losartan-M7 diffusion extracellular to periplasm
   Losartan-N2-glucuronide / Losartan-M7 [extracellular space] ⇌ Losartan-N2-glucuronide / Losartan-M7 [periplasm]

715. Glucuronate transport in via proton symport Losartan-N2-glucuronide / Losartan-M7, periplasmatic
   H+ [periplasm] + Losartan-N2-glucuronide / Losartan-M7 [periplasm] → H+ [cytosol] + Losartan-N2-glucuronide / Losartan-M7 [cytosol]

716. beta-glucuronidase reaction product export Losartan, periplasmatic
   Losartan [cytosol] → Losartan [periplasm]

717. Losartan diffusion extracellular to periplasm
   Losartan [extracellular space] ⇌ Losartan [periplasm]

718. Maltohexaose diffusion extracellular to periplasm
   Maltohexaose [extracellular space] ⇌ Maltohexaose [periplasm]

719. maltohexaose transport via ABC system, periplasmatic
   ATP [cytosol] + H2O [cytosol] + Maltohexaose [periplasm] → ADP [cytosol] + H+ [cytosol] + Maltohexaose [cytosol] + phosphate [cytosol]

720. maltotriose diffusion extracellular to periplasm
   maltotriose [extracellular space] ⇌ maltotriose [periplasm]

721. Maltotriose transport via ABC system, periplasmatic, EC 3.6.3
   ATP [cytosol] + H2O [cytosol] + maltotriose [periplasm] → ADP [cytosol] + H+ [cytosol] + maltotriose [cytosol] + phosphate [cytosol]

722. Maltose diffusion extracellular to periplasm
   Maltose [extracellular space] ⇌ Maltose [periplasm]

723. maltose transport via ABC system, periplasmatic, EC 3.6.3.19
   ATP [cytosol] + H2O [cytosol] + Maltose [periplasm] → ADP [cytosol] + H+ [cytosol] + Maltose [cytosol] + phosphate [cytosol]

724. maltose transport via PEP:Pyr PTS, periplasmatic
   Maltose [periplasm] + Phosphoenolpyruvate [cytosol] → Maltose 6-phosphate [cytosol] + Pyruvate [cytosol]

725. (S)-malate(2-) diffusion extracellular to periplasm
   L-malate [extracellular space] ⇌ L-malate [periplasm]

726. Malate transport via proton symport (2 H), periplasmatic
   2 H+ [periplasm] + L-malate [periplasm] → 2 H+ [cytosol] + L-malate [cytosol]

727. D-Mannose 6-phosphate diffusion extracellular to periplasm
   D-Mannose 6-phosphate [extracellular space] ⇌ D-Mannose 6-phosphate [periplasm]

728. Mannose-6-phosphate transport via phosphate antiport, periplasmatic
   D-Mannose 6-phosphate [periplasm] + 2 phosphate [cytosol] → D-Mannose 6-phosphate [cytosol] + 2 phosphate [periplasm]

729. mannotriose (beta-1,4) diffusion extracellular to periplasm
   mannotriose (beta-1,4) [extracellular space] ⇌ mannotriose (beta-1,4) [periplasm]

730. mannotriose transport via ABC transporter, periplasmatic
   ATP [cytosol] + H2O [cytosol] + mannotriose (beta-1,4) [periplasm] → ADP [cytosol] + H+ [cytosol] + mannotriose (beta-1,4) [cytosol] + phosphate [cytosol]

731. D-Mannose diffusion extracellular to periplasm
   D-Mannose [extracellular space] ⇌ D-Mannose [periplasm]

732. mannose transport via ABC transporter, periplasmatic
   ATP [cytosol] + H2O [cytosol] + D-Mannose [periplasm] → ADP [cytosol] + H+ [cytosol] + D-Mannose [cytosol] + phosphate [cytosol]

733. D-mannose transport via PEP:Pyr PTS, periplasmatic
   D-Mannose [periplasm] + Phosphoenolpyruvate [cytosol] → D-Mannose 6-phosphate [cytosol] + Pyruvate [cytosol]

734. Midazolam-Glucuronide diffusion extracellular to periplasm
   Midazolam-Glucuronide [extracellular space] ⇌ Midazolam-Glucuronide [periplasm]

735. Glucuronate transport in via proton symport Midazolam-glucuronide, periplasmatic
   H+ [periplasm] + Midazolam-Glucuronide [periplasm] → H+ [cytosol] + Midazolam-Glucuronide [cytosol]

736. Midazolam Glucuronide diffusion extracellular to periplasm
   Midazolam Glucuronide [extracellular space] ⇌ Midazolam Glucuronide [periplasm]

737. Glucuronate transport in via proton symport Midazolam Glucuronide, periplasmatic
   H+ [periplasm] + Midazolam Glucuronide [periplasm] → H+ [cytosol] + Midazolam Glucuronide [cytosol]

738. beta-glucuronidase reaction product export Midazolam, periplasmatic
   Midazolam [cytosol] → Midazolam [periplasm]

739. Midazolam diffusion extracellular to periplasm
   Midazolam [extracellular space] ⇌ Midazolam [periplasm]

740. Melibiose diffusion extracellular to periplasm
   Melibiose [extracellular space] ⇌ Melibiose [periplasm]

741. Melibiose transport in via symport, reversible, periplasmatic
   H+ [periplasm] + Melibiose [periplasm] ⇌ H+ [cytosol] + Melibiose [cytosol]

742. methanol diffusion extracellular to periplasm
   methanol [extracellular space] ⇌ methanol [periplasm]

743. Methanol Diffusion, periplasmatic
   methanol [periplasm] ⇌ methanol [cytosol]

744. L-methionyl-L-alanine diffusion extracellular to periplasm
   L-methionyl-L-alanine [extracellular space] ⇌ L-methionyl-L-alanine [periplasm]

745. L-methionyl-L-alanine transport via ABC system, periplasmatic
   ATP [cytosol] + H2O [cytosol] + L-methionyl-L-alanine [periplasm] → ADP [cytosol] + H+ [cytosol] + L-methionyl-L-alanine [cytosol] + phosphate [cytosol]

746. L-methionine-R-sulfoxide diffusion extracellular to periplasm
   L-methionine-R-sulfoxide [extracellular space] ⇌ L-methionine-R-sulfoxide [periplasm]

747. L-methionine R-oxide transport via ABC system, periplasmatic
   ATP [cytosol] + H2O [cytosol] + L-methionine-R-sulfoxide [periplasm] → ADP [cytosol] + H+ [cytosol] + L-methionine-R-sulfoxide [cytosol] + phosphate [cytosol]

748. L-Methionine Sulfoxide diffusion extracellular to periplasm
   L-Methionine Sulfoxide [extracellular space] ⇌ L-Methionine Sulfoxide [periplasm]

749. L-methionine S-oxide transport via ABC system, periplasmatic
   ATP [cytosol] + H2O [cytosol] + L-Methionine Sulfoxide [periplasm] → ADP [cytosol] + H+ [cytosol] + L-Methionine Sulfoxide [cytosol] + phosphate [cytosol]

750. D-Methionine diffusion extracellular to periplasm
   D-Methionine [extracellular space] ⇌ D-Methionine [periplasm]

751. D-methionine transport via ABC system, periplasmatic
   ATP [cytosol] + H2O [cytosol] + D-Methionine [periplasm] → ADP [cytosol] + H+ [cytosol] + D-Methionine [cytosol] + phosphate [cytosol]

752. L-methionine diffusion extracellular to periplasm
   L-methionine [extracellular space] ⇌ L-methionine [periplasm]

753. L-methionine transport via ABC system, periplasmatic
   ATP [cytosol] + H2O [cytosol] + L-methionine [periplasm] → ADP [cytosol] + H+ [cytosol] + L-methionine [cytosol] + phosphate [cytosol]

754. magnesium diffusion extracellular to periplasm
   magnesium [extracellular space] ⇌ magnesium [periplasm]

755. magnesium transport via ABC system, periplasmatic
   ATP [cytosol] + H2O [cytosol] + magnesium [periplasm] → ADP [cytosol] + H+ [cytosol] + magnesium [cytosol] + phosphate [cytosol]

756. magnesium transport in/out via permease (no H+), periplasmatic
   magnesium [cytosol] ⇌ magnesium [periplasm]

757. Misonidazole Glucuronide diffusion extracellular to periplasm
   Misonidazole Glucuronide [extracellular space] ⇌ Misonidazole Glucuronide [periplasm]

758. Glucuronate transport in via proton symport Misonidazole Glucuronide, periplasmatic
   H+ [periplasm] + Misonidazole Glucuronide [periplasm] → H+ [cytosol] + Misonidazole Glucuronide [cytosol]

759. beta-glucuronidase reaction product export Misonidazole, periplasmatic
   Misonidazole [cytosol] → Misonidazole [periplasm]

760. Misonidazole diffusion extracellular to periplasm
   Misonidazole [extracellular space] ⇌ Misonidazole [periplasm]

761. Menaquinone Secretion/ Uptake (Menaquinone 8), periplasmatic
   Menaquinone 8 [cytosol] ⇌ Menaquinone 8 [periplasm]

762. Menaquinone 8 diffusion extracellular to periplasm
   Menaquinone 8 [extracellular space] ⇌ Menaquinone 8 [periplasm]

763. Mn2+ diffusion extracellular to periplasm
   Mn2+ [extracellular space] ⇌ Mn2+ [periplasm]

764. manganese transport in via proton symport, periplasmatic
   H+ [periplasm] + Mn2+ [periplasm] → H+ [cytosol] + Mn2+ [cytosol]

765. D-Mannitol diffusion extracellular to periplasm
   D-Mannitol [extracellular space] ⇌ D-Mannitol [periplasm]

766. mannitol transport via PEP:Pyr PTS, periplasmatic
   D-Mannitol [periplasm] + Phosphoenolpyruvate [cytosol] → D-Mannitol 1-phosphate [cytosol] + Pyruvate [cytosol]

767. 3-(n-Morpholino)Propanesulfonic Acid diffusion extracellular to periplasm
   3-(n-Morpholino)Propanesulfonic Acid [extracellular space] ⇌ 3-(n-Morpholino)Propanesulfonic Acid [periplasm]

768. MOPS transport via ABC system, periplasmatic
   ATP [cytosol] + H2O [cytosol] + 3-(n-Morpholino)Propanesulfonic Acid [periplasm] → ADP [cytosol] + H+ [cytosol] + 3-(n-Morpholino)Propanesulfonic Acid [cytosol] + phosphate [cytosol]

769. Menaquinone 7 secretion, periplasmatic
   Menaquinone 7 [cytosol] → Menaquinone 7 [periplasm]

770. Menaquinone 7 diffusion extracellular to periplasm
   Menaquinone 7 [extracellular space] ⇌ Menaquinone 7 [periplasm]

771. Morphine 3-Glucuronide diffusion extracellular to periplasm
   Morphine 3-Glucuronide [extracellular space] ⇌ Morphine 3-Glucuronide [periplasm]

772. Glucuronate transport in via proton symport Morphine 3-Glucuronide, periplasmatic
   H+ [periplasm] + Morphine 3-Glucuronide [periplasm] → H+ [cytosol] + Morphine 3-Glucuronide [cytosol]

773. Morphine 6-Glucuronide diffusion extracellular to periplasm
   Morphine 6-Glucuronide [extracellular space] ⇌ Morphine 6-Glucuronide [periplasm]

774. Glucuronate transport in via proton symport Morphine 6-Glucuronide, periplasmatic
   H+ [periplasm] + Morphine 6-Glucuronide [periplasm] → H+ [cytosol] + Morphine 6-Glucuronide [cytosol]

775. beta-glucuronidase reaction product export Morphine, periplasmatic
   Morphine [cytosol] → Morphine [periplasm]

776. Morphine diffusion extracellular to periplasm
   Morphine [extracellular space] ⇌ Morphine [periplasm]

777. methanesulfonate diffusion extracellular to periplasm
   methanesulfonate [extracellular space] ⇌ methanesulfonate [periplasm]

778. methanesulfonate transport via ABC system (periplasm), periplasmatic
   ATP [cytosol] + H2O [cytosol] + methanesulfonate [periplasm] → ADP [cytosol] + H+ [cytosol] + methanesulfonate [cytosol] + phosphate [cytosol]

779. Transport of Thf, Extracellular , periplasmatic
   5-Methyltetrahydrofolate [cytosol] → 5-Methyltetrahydrofolate [periplasm]

780. Metronidazole Beta-D-Glucuronide diffusion extracellular to periplasm
   Metronidazole Beta-D-Glucuronide [extracellular space] ⇌ Metronidazole Beta-D-Glucuronide [periplasm]

781. Glucuronate transport in via proton symport Metronidazole Beta-D-Glucuronide, periplasmatic
   H+ [periplasm] + Metronidazole Beta-D-Glucuronide [periplasm] → H+ [cytosol] + Metronidazole Beta-D-Glucuronide [cytosol]

782. beta-glucuronidase reaction product export Metronidazole, periplasmatic
   Metronidazole [cytosol] → Metronidazole [periplasm]

783. Metronidazole diffusion extracellular to periplasm
   Metronidazole [extracellular space] ⇌ Metronidazole [periplasm]

784. Sodium diffusion extracellular to periplasm
   Sodium [extracellular space] ⇌ Sodium [periplasm]

785. Nicotinic acid transport by proton symport reversible, periplasmatic
   H+ [cytosol] + Nicotinate [cytosol] ⇌ H+ [periplasm] + Nicotinate [periplasm]

786. Nicotinate diffusion extracellular to periplasm
   Nicotinate [extracellular space] ⇌ Nicotinate [periplasm]

787. Sodium Proton Antiporter (H:Na Is 1:1), periplasmatic
   H+ [periplasm] + Sodium [cytosol] ⇌ H+ [cytosol] + Sodium [periplasm]

788. Nicotinamide transport by proton symport reversible, periplasmatic
   H+ [cytosol] + Nicotinamide [cytosol] ⇌ H+ [periplasm] + Nicotinamide [periplasm]

789. Nicotinamide diffusion extracellular to periplasm
   Nicotinamide [extracellular space] ⇌ Nicotinamide [periplasm]

790. Nitrosochloramphenicol diffusion extracellular to periplasm
   Nitrosochloramphenicol [extracellular space] ⇌ Nitrosochloramphenicol [periplasm]

791. Transport of Ammonium ion, periplasmatic
   Ammonium [periplasm] ⇌ Ammonium [cytosol]

792. Ammonium diffusion extracellular to periplasm
   Ammonium [extracellular space] ⇌ Ammonium [periplasm]

793. NMN diffusion extracellular to periplasm
   NMN [extracellular space] ⇌ NMN [periplasm]

794. NMN permease, periplasmatic
   NMN [periplasm] → NMN [cytosol]

795. Nitrite diffusion extracellular to periplasm
   Nitrite [extracellular space] ⇌ Nitrite [periplasm]

796. nitrite transport in via proton symport, irreversible, periplasmatic
   H+ [periplasm] + Nitrite [periplasm] → H+ [cytosol] + Nitrite [cytosol]

797. nitrate transport in via nitrite antiport, periplasmatic
   Nitrite [cytosol] + Nitrate [periplasm] → Nitrite [periplasm] + Nitrate [cytosol]

798. Nitrate diffusion extracellular to periplasm
   Nitrate [extracellular space] ⇌ Nitrate [periplasm]

799. nitrate transport via ABC system, periplasmatic, EC 3.6.3.26
   ATP [cytosol] + H2O [cytosol] + Nitrate [periplasm] → ADP [cytosol] + H+ [cytosol] + Nitrate [cytosol] + phosphate [cytosol]

800. Nisoldipine (M5) Glucuronide diffusion extracellular to periplasm
   Nisoldipine (M5) Glucuronide [extracellular space] ⇌ Nisoldipine (M5) Glucuronide [periplasm]

801. Glucuronate transport in via proton symport Nisoldipine (M5) Glucuronide, periplasmatic
   H+ [periplasm] + Nisoldipine (M5) Glucuronide [periplasm] → H+ [cytosol] + Nisoldipine (M5) Glucuronide [cytosol]

802. beta-glucuronidase reaction product export Nisoldipine (M5), periplasmatic
   Nisoldipine (M5) [cytosol] → Nisoldipine (M5) [periplasm]

803. Nisoldipine (M5) diffusion extracellular to periplasm
   Nisoldipine (M5) [extracellular space] ⇌ Nisoldipine (M5) [periplasm]

804. Norverapamil Glucuronide diffusion extracellular to periplasm
   Norverapamil Glucuronide [extracellular space] ⇌ Norverapamil Glucuronide [periplasm]

805. Glucuronate transport in via proton symport Norverapamil Glucuronide, periplasmatic
   H+ [periplasm] + Norverapamil Glucuronide [periplasm] → H+ [cytosol] + Norverapamil Glucuronide [cytosol]

806. Norverapamil diffusion extracellular to periplasm
   Norverapamil [extracellular space] ⇌ Norverapamil [periplasm]

807. Nitrazepam, Benzalin, Neozepam diffusion extracellular to periplasm
   Nitrazepam, Benzalin, Neozepam [extracellular space] ⇌ Nitrazepam, Benzalin, Neozepam [periplasm]

808. N-Hydroxylated Phenacetin Glucuronide diffusion extracellular to periplasm
   N-Hydroxylated Phenacetin Glucuronide [extracellular space] ⇌ N-Hydroxylated Phenacetin Glucuronide [periplasm]

809. Glucuronate transport in via proton symport N-Hydroxylated Phenacetin Glucuronide, periplasmatic
   N-Hydroxylated Phenacetin Glucuronide [periplasm] + H+ [periplasm] → N-Hydroxylated Phenacetin Glucuronide [cytosol] + H+ [cytosol]

810. beta-glucuronidase reaction product export N-Hydroxylated Phenacetin, periplasmatic
   N-Hydroxylated Phenacetin [cytosol] → N-Hydroxylated Phenacetin [periplasm]

811. N-Hydroxylated Phenacetin diffusion extracellular to periplasm
   N-Hydroxylated Phenacetin [extracellular space] ⇌ N-Hydroxylated Phenacetin [periplasm]

812. O2 transport in via diffusion, periplasmatic
   O2 [periplasm] → O2 [cytosol]

813. O2 diffusion extracellular to periplasm
   O2 [extracellular space] ⇌ O2 [periplasm]

814. octadecanoate (n-C18:0) diffusion extracellular to periplasm
   octadecanoate (n-C18:0) [extracellular space] ⇌ octadecanoate (n-C18:0) [periplasm]

815. Octadecanoate transport via proton symport, periplasmatic
   H+ [periplasm] + octadecanoate (n-C18:0) [periplasm] → H+ [cytosol] + octadecanoate (n-C18:0) [cytosol]

816. O-Desmethylepigalantamine Glucuronide diffusion extracellular to periplasm
   O-Desmethylepigalantamine Glucuronide [extracellular space] ⇌ O-Desmethylepigalantamine Glucuronide [periplasm]

817. Glucuronate transport in via proton symport O-Desmethylepigalantamine Glucuronide, periplasmatic
   H+ [periplasm] + O-Desmethylepigalantamine Glucuronide [periplasm] → H+ [cytosol] + O-Desmethylepigalantamine Glucuronide [cytosol]

818. beta-glucuronidase reaction product export O-Desmethylepigalantamine, periplasmatic
   O-Desmethylepigalantamine [cytosol] → O-Desmethylepigalantamine [periplasm]

819. O-Desmethylepigalantamine diffusion extracellular to periplasm
   O-Desmethylepigalantamine [extracellular space] ⇌ O-Desmethylepigalantamine [periplasm]

820. O-Desmethylgalantamine Glucuronide diffusion extracellular to periplasm
   O-Desmethylgalantamine Glucuronide [extracellular space] ⇌ O-Desmethylgalantamine Glucuronide [periplasm]

821. Glucuronate transport in via proton symport O-Desmethylgalantamine Glucuronide, periplasmatic
   H+ [periplasm] + O-Desmethylgalantamine Glucuronide [periplasm] → H+ [cytosol] + O-Desmethylgalantamine Glucuronide [cytosol]

822. beta-glucuronidase reaction product export O-Desmethylgalantamine, periplasmatic
   O-Desmethylgalantamine [cytosol] → O-Desmethylgalantamine [periplasm]

823. O-Desmethylgalantamine diffusion extracellular to periplasm
   O-Desmethylgalantamine [extracellular space] ⇌ O-Desmethylgalantamine [periplasm]

824. Etravarine Monohydroxylated Glucuronide (M7) diffusion extracellular to periplasm
   Etravarine Monohydroxylated Glucuronide (M7) [extracellular space] ⇌ Etravarine Monohydroxylated Glucuronide (M7) [periplasm]

825. Glucuronate transport in via proton symport Etravarine Monohydroxylated Glucuronide (M7), periplasmatic
   H+ [periplasm] + Etravarine Monohydroxylated Glucuronide (M7) [periplasm] → H+ [cytosol] + Etravarine Monohydroxylated Glucuronide (M7) [cytosol]

826. beta-glucuronidase reaction product export Etravarine Monohydroxylated (M1  M2  M3), periplasmatic
   Etravarine Monohydroxylated (M1, M2, M3) [cytosol] → Etravarine Monohydroxylated (M1, M2, M3) [periplasm]

827. Etravarine Monohydroxylated (M1, M2, M3) diffusion extracellular to periplasm
   Etravarine Monohydroxylated (M1, M2, M3) [extracellular space] ⇌ Etravarine Monohydroxylated (M1, M2, M3) [periplasm]

828. Phenobarbital O-Glucuronide diffusion extracellular to periplasm
   Phenobarbital O-Glucuronide [extracellular space] ⇌ Phenobarbital O-Glucuronide [periplasm]

829. Glucuronate transport in via proton symport Phenobarbital O-Glucuronide, periplasmatic
   H+ [periplasm] + Phenobarbital O-Glucuronide [periplasm] → H+ [cytosol] + Phenobarbital O-Glucuronide [cytosol]

830. beta-glucuronidase reaction product export P-Hydroxyphenobarbital, periplasmatic
   P-Hydroxyphenobarbital [cytosol] → P-Hydroxyphenobarbital [periplasm]

831. P-Hydroxyphenobarbital diffusion extracellular to periplasm
   P-Hydroxyphenobarbital [extracellular space] ⇌ P-Hydroxyphenobarbital [periplasm]

832. phenylacetate diffusion extracellular to periplasm
   phenylacetate [extracellular space] ⇌ phenylacetate [periplasm]

833. phenylacetate transport in via proton symporter, periplasmatic
   H+ [periplasm] + phenylacetate [periplasm] ⇌ H+ [cytosol] + phenylacetate [cytosol]

834. Lead diffusion extracellular to periplasm
   Lead [extracellular space] ⇌ Lead [periplasm]

835. Lead (Pb+2) ABC transporter, periplasmatic
   ATP [cytosol] + H2O [cytosol] + Lead [cytosol] → ADP [cytosol] + H+ [cytosol] + Lead [periplasm] + phosphate [cytosol]

836. p-Cresol diffusion extracellular to periplasm
   p-Cresol [extracellular space] ⇌ p-Cresol [periplasm]

837. p-cresol transport via proton symport, periplasmatic
   H+ [periplasm] + p-Cresol [periplasm] ⇌ H+ [cytosol] + p-Cresol [cytosol]

838. Protoheme diffusion extracellular to periplasm
   Protoheme [extracellular space] ⇌ Protoheme [periplasm]

839. Heme transport via ABC system, periplasmatic
   ATP [cytosol] + H2O [cytosol] + Protoheme [periplasm] → ADP [cytosol] + H+ [cytosol] + Protoheme [cytosol] + phosphate [cytosol]

840. L-phenylalanine diffusion extracellular to periplasm
   L-phenylalanine [extracellular space] ⇌ L-phenylalanine [periplasm]

841. L-phenylalanine transport via proton symport, periplasmatic
   H+ [periplasm] + L-phenylalanine [periplasm] → H+ [cytosol] + L-phenylalanine [cytosol]

842. Transport of L-Phenylalanine  via Diffusion, periplasmatic
   L-phenylalanine [periplasm] ⇌ L-phenylalanine [cytosol]

843. 3-(3-Hydroxyphenyl)Propionate Glucuronide diffusion extracellular to periplasm
   3-(3-Hydroxyphenyl)Propionate Glucuronide [extracellular space] ⇌ 3-(3-Hydroxyphenyl)Propionate Glucuronide [periplasm]

844. Glucuronate transport in via proton symport 3-(3-Hydroxyphenyl)Propionate Glucuronide, periplasmatic
   H+ [periplasm] + 3-(3-Hydroxyphenyl)Propionate Glucuronide [periplasm] → H+ [cytosol] + 3-(3-Hydroxyphenyl)Propionate Glucuronide [cytosol]

845. beta-glucuronidase reaction product export 3-(3-hydroxyphenyl)propionate, periplasmatic
   p-hydroxyphenylpropionic acid [cytosol] → p-hydroxyphenylpropionic acid [periplasm]

846. p-hydroxyphenylpropionic acid diffusion extracellular to periplasm
   p-hydroxyphenylpropionic acid [extracellular space] ⇌ p-hydroxyphenylpropionic acid [periplasm]

847. Phenacetin Glucuronide diffusion extracellular to periplasm
   Phenacetin Glucuronide [extracellular space] ⇌ Phenacetin Glucuronide [periplasm]

848. Glucuronate transport in via proton symport Phenacetin Glucuronide, periplasmatic
   H+ [periplasm] + Phenacetin Glucuronide [periplasm] → H+ [cytosol] + Phenacetin Glucuronide [cytosol]

849. Pimelate diffusion extracellular to periplasm
   Pimelate [extracellular space] ⇌ Pimelate [periplasm]

850. pimelate transport via diffusion, reversible, periplasmatic
   Pimelate [periplasm] ⇌ Pimelate [cytosol]

851. phosphate transport via ABC system, periplasmatic
   ATP [cytosol] + H2O [cytosol] + phosphate [periplasm] → ADP [cytosol] + H+ [cytosol] + 2 phosphate [cytosol]

852. PIt6b irreversible, periplasmatic
   H+ [periplasm] + phosphate [periplasm] → H+ [cytosol] + phosphate [cytosol]

853. PIt7ir, periplasmatic
   3 Sodium [periplasm] + phosphate [periplasm] → 3 Sodium [cytosol] + phosphate [cytosol]

854. hydrogenphosphate diffusion extracellular to periplasm
   phosphate [extracellular space] ⇌ phosphate [periplasm]

855. (R)-Pantothenate diffusion extracellular to periplasm
   (R)-Pantothenate [extracellular space] ⇌ (R)-Pantothenate [periplasm]

856. Pantothenate sodium symporter, periplasmatic
   Sodium [periplasm] + (R)-Pantothenate [periplasm] → Sodium [cytosol] + (R)-Pantothenate [cytosol]

857. Propionate transport via proton symport reversible, periplasmatic
   H+ [cytosol] + Propionate [cytosol] ⇌ H+ [periplasm] + Propionate [periplasm]

858. propionate diffusion extracellular to periplasm
   Propionate [extracellular space] ⇌ Propionate [periplasm]

859. Diphosphate export via proton symport, periplasmatic
   H+ [cytosol] + Diphosphate [cytosol] → H+ [periplasm] + Diphosphate [periplasm]

860. Diphosphate diffusion extracellular to periplasm
   Diphosphate [extracellular space] ⇌ Diphosphate [periplasm]

861. Phenylpropanoate diffusion extracellular to periplasm
   Phenylpropanoate [extracellular space] ⇌ Phenylpropanoate [periplasm]

862. 3-phenylpropionate transport via proton symport, reversible, periplasmatic
   H+ [periplasm] + Phenylpropanoate [periplasm] ⇌ H+ [cytosol] + Phenylpropanoate [cytosol]

863. Probenecid Acyl Beta-D-Glucuronide diffusion extracellular to periplasm
   Probenecid Acyl Beta-D-Glucuronide [extracellular space] ⇌ Probenecid Acyl Beta-D-Glucuronide [periplasm]

864. Glucuronate transport in via proton symport Probenecid Acyl Beta-D-Glucuronide, periplasmatic
   H+ [periplasm] + Probenecid Acyl Beta-D-Glucuronide [periplasm] → H+ [cytosol] + Probenecid Acyl Beta-D-Glucuronide [cytosol]

865. beta-glucuronidase reaction product export Probenecid, periplasmatic
   Probenecid [cytosol] → Probenecid [periplasm]

866. Probenecid diffusion extracellular to periplasm
   Probenecid [extracellular space] ⇌ Probenecid [periplasm]

867. Prontosil Glucuronide diffusion extracellular to periplasm
   Prontosil Glucuronide [extracellular space] ⇌ Prontosil Glucuronide [periplasm]

868. Glucuronate transport in via proton symport Prontosil Glucuronide, periplasmatic
   H+ [periplasm] + Prontosil Glucuronide [periplasm] → H+ [cytosol] + Prontosil Glucuronide [cytosol]

869. beta-glucuronidase reaction product export Prontosil, periplasmatic
   Prontosil [cytosol] → Prontosil [periplasm]

870. Prontosil diffusion extracellular to periplasm
   Prontosil [extracellular space] ⇌ Prontosil [periplasm]

871. Propranolol Glucuronide diffusion extracellular to periplasm
   Propranolol Glucuronide [extracellular space] ⇌ Propranolol Glucuronide [periplasm]

872. Glucuronate transport in via proton symport Propranolol Glucuronide, periplasmatic
   H+ [periplasm] + Propranolol Glucuronide [periplasm] → H+ [cytosol] + Propranolol Glucuronide [cytosol]

873. beta-glucuronidase reaction product export Propranolol, periplasmatic
   Propranolol [cytosol] → Propranolol [periplasm]

874. Propranolol diffusion extracellular to periplasm
   Propranolol [extracellular space] ⇌ Propranolol [periplasm]

875. L-proline diffusion extracellular to periplasm
   L-proline [extracellular space] ⇌ L-proline [periplasm]

876. Transport of Proline via Pat4, periplasmatic
   L-proline [periplasm] ⇌ L-proline [cytosol]

877. L-proline transport via ABC system, periplasmatic
   ATP [cytosol] + H2O [cytosol] + L-proline [periplasm] → ADP [cytosol] + H+ [cytosol] + phosphate [cytosol] + L-proline [cytosol]

878. L proline transport in via proton symport, periplasmatic
   H+ [periplasm] + L-proline [periplasm] → H+ [cytosol] + L-proline [cytosol]

879. Na+/Proline-L Symporter, periplasmatic
   Sodium [periplasm] + L-proline [periplasm] → Sodium [cytosol] + L-proline [cytosol]

880. Paroxetine Mii Glucuronide diffusion extracellular to periplasm
   Paroxetine Mii Glucuronide [extracellular space] ⇌ Paroxetine Mii Glucuronide [periplasm]

881. Glucuronate transport in via proton symport Paroxetine Mii Glucuronide, periplasmatic
   H+ [periplasm] + Paroxetine Mii Glucuronide [periplasm] → H+ [cytosol] + Paroxetine Mii Glucuronide [cytosol]

882. beta-glucuronidase reaction product export Paroxetine Mii, periplasmatic
   Paroxetine Mii [cytosol] → Paroxetine Mii [periplasm]

883. Paroxetine Mii diffusion extracellular to periplasm
   Paroxetine Mii [extracellular space] ⇌ Paroxetine Mii [periplasm]

884. Paroxetine Mi Glucuronide diffusion extracellular to periplasm
   Paroxetine Mi Glucuronide [extracellular space] ⇌ Paroxetine Mi Glucuronide [periplasm]

885. Glucuronate transport in via proton symport Paroxetine Mi Glucuronide, periplasmatic
   H+ [periplasm] + Paroxetine Mi Glucuronide [periplasm] → H+ [cytosol] + Paroxetine Mi Glucuronide [cytosol]

886. beta-glucuronidase reaction product export Paroxetine Mi, periplasmatic
   Paroxetine Mi [cytosol] → Paroxetine Mi [periplasm]

887. Paroxetine Mi diffusion extracellular to periplasm
   Paroxetine Mi [extracellular space] ⇌ Paroxetine Mi [periplasm]

888. pitavastatin-glucuronide diffusion extracellular to periplasm
   pitavastatin-glucuronide [extracellular space] ⇌ pitavastatin-glucuronide [periplasm]

889. Glucuronate transport in via proton symport pitavastatin-glucuronide, periplasmatic
   H+ [periplasm] + pitavastatin-glucuronide [periplasm] → H+ [cytosol] + pitavastatin-glucuronide [cytosol]

890. beta-glucuronidase reaction product export pitavastatin, periplasmatic
   pitavastatin [cytosol] → pitavastatin [periplasm]

891. pitavastatin diffusion extracellular to periplasm
   pitavastatin [extracellular space] ⇌ pitavastatin [periplasm]

892. pravastatin glucuronide diffusion extracellular to periplasm
   pravastatin glucuronide [extracellular space] ⇌ pravastatin glucuronide [periplasm]

893. Glucuronate transport in via proton symport pravastatin glucuronide, periplasmatic
   H+ [periplasm] + pravastatin glucuronide [periplasm] → H+ [cytosol] + pravastatin glucuronide [cytosol]

894. beta-glucuronidase reaction product export pravastatin, periplasmatic
   pravastatin [cytosol] → pravastatin [periplasm]

895. pravastatin diffusion extracellular to periplasm
   pravastatin [extracellular space] ⇌ pravastatin [periplasm]

896. Pyridoxamine diffusion extracellular to periplasm
   Pyridoxamine [extracellular space] ⇌ Pyridoxamine [periplasm]

897. Pyridoxamine transport via ECF transporter, periplasmatic
   ATP [cytosol] + H2O [cytosol] + Pyridoxamine [periplasm] → ADP [cytosol] + H+ [cytosol] + phosphate [cytosol] + Pyridoxamine [cytosol]

898. Pyridoxine diffusion extracellular to periplasm
   Pyridoxine [extracellular space] ⇌ Pyridoxine [periplasm]

899. Pyridoxine transport via ECF transporter, periplasmatic
   ATP [cytosol] + H2O [cytosol] + Pyridoxine [periplasm] → ADP [cytosol] + H+ [cytosol] + phosphate [cytosol] + Pyridoxine [cytosol]

900. Pyridoxal diffusion extracellular to periplasm
   Pyridoxal [extracellular space] ⇌ Pyridoxal [periplasm]

901. Pyridoxal transport via ECF transporter, periplasmatic
   ATP [cytosol] + H2O [cytosol] + Pyridoxal [periplasm] → ADP [cytosol] + H+ [cytosol] + phosphate [cytosol] + Pyridoxal [cytosol]

902. Ubiquinone-8 diffusion extracellular to periplasm
   Ubiquinone-8 [extracellular space] ⇌ Ubiquinone-8 [periplasm]

903. Lactam N-Glucuronide Of R406 diffusion extracellular to periplasm
   Lactam N-Glucuronide Of R406 [extracellular space] ⇌ Lactam N-Glucuronide Of R406 [periplasm]

904. Glucuronate transport in via proton symport Lactam N-Glucuronide Of R406, periplasmatic
   H+ [periplasm] + Lactam N-Glucuronide Of R406 [periplasm] → H+ [cytosol] + Lactam N-Glucuronide Of R406 [cytosol]

905. beta-glucuronidase reaction product export R406, periplasmatic
   R406 [cytosol] → R406 [periplasm]

906. R406 diffusion extracellular to periplasm
   R406 [extracellular space] ⇌ R406 [periplasm]

907. Glucuronide R529 diffusion extracellular to periplasm
   Glucuronide R529 [extracellular space] ⇌ Glucuronide R529 [periplasm]

908. Glucuronate transport in via proton symport Glucuronide R529, periplasmatic
   H+ [periplasm] + Glucuronide R529 [periplasm] → H+ [cytosol] + Glucuronide R529 [cytosol]

909. beta-glucuronidase reaction product export R529, periplasmatic
   R529 [cytosol] → R529 [periplasm]

910. R529 diffusion extracellular to periplasm
   R529 [extracellular space] ⇌ R529 [periplasm]

911. R788 (Fostamatinib) diffusion extracellular to periplasm
   R788 (Fostamatinib) [extracellular space] ⇌ R788 (Fostamatinib) [periplasm]

912. regorafenib-N-?î?Ö-glucuronide diffusion extracellular to periplasm
   regorafenib-N-ß-glucuronide [extracellular space] ⇌ regorafenib-N-ß-glucuronide [periplasm]

913. Glucuronate transport in via proton symport regorafenib-glucuronide, periplasmatic
   H+ [periplasm] + regorafenib-N-ß-glucuronide [periplasm] → H+ [cytosol] + regorafenib-N-ß-glucuronide [cytosol]

914. beta-glucuronidase reaction product export regorafenib, periplasmatic
   Regorafenib [cytosol] → Regorafenib [periplasm]

915. Regorafenib diffusion extracellular to periplasm
   Regorafenib [extracellular space] ⇌ Regorafenib [periplasm]

916. Repaglinide Acyl-Beta-D-Glucuronide diffusion extracellular to periplasm
   Repaglinide Acyl-Beta-D-Glucuronide [extracellular space] ⇌ Repaglinide Acyl-Beta-D-Glucuronide [periplasm]

917. Glucuronate transport in via proton symport Repaglinide Acyl-Beta-D-Glucuronide, periplasmatic
   H+ [periplasm] + Repaglinide Acyl-Beta-D-Glucuronide [periplasm] → H+ [cytosol] + Repaglinide Acyl-Beta-D-Glucuronide [cytosol]

918. beta-glucuronidase reaction product export Repaglinide, periplasmatic
   Repaglinide [cytosol] → Repaglinide [periplasm]

919. Repaglinide diffusion extracellular to periplasm
   Repaglinide [extracellular space] ⇌ Repaglinide [periplasm]

920. Riboflavin diffusion extracellular to periplasm
   Riboflavin [extracellular space] ⇌ Riboflavin [periplasm]

921. riboflavin transport in via proton symport reversible, periplasmatic
   H+ [periplasm] + Riboflavin [periplasm] ⇌ H+ [cytosol] + Riboflavin [cytosol]

922. D-ribose diffusion extracellular to periplasm
   D-ribose [extracellular space] ⇌ D-ribose [periplasm]

923. D-ribose transport via ABC system, periplasmatic, EC 3.6.3.17
   ATP [cytosol] + H2O [cytosol] + D-ribose [periplasm] → ADP [cytosol] + H+ [cytosol] + phosphate [cytosol] + D-ribose [cytosol]

924. D-ribose transport out via ABC system, periplasmatic
   ATP [cytosol] + H2O [cytosol] + D-ribose [cytosol] → ADP [cytosol] + H+ [cytosol] + phosphate [cytosol] + D-ribose [periplasm]

925. L-Rhamnose diffusion extracellular to periplasm
   L-Rhamnose [extracellular space] ⇌ L-Rhamnose [periplasm]

926. L-rhamnose transport via proton symport, periplasmatic
   H+ [periplasm] + L-Rhamnose [periplasm] ⇌ H+ [cytosol] + L-Rhamnose [cytosol]

927. SKF 104557 Carbamyl Glucuronide diffusion extracellular to periplasm
   SKF 104557 Carbamyl Glucuronide [extracellular space] ⇌ SKF 104557 Carbamyl Glucuronide [periplasm]

928. Glucuronate transport in via proton symport SKF 104557 Carbamyl Glucuronide, periplasmatic
   H+ [periplasm] + SKF 104557 Carbamyl Glucuronide [periplasm] → H+ [cytosol] + SKF 104557 Carbamyl Glucuronide [cytosol]